Methylglyoxal Metabolism in an organism or community that the file does not name
Subsystem of 2015_09_22_model (marichards/methanococcus), a genome-scale metabolic model of an organism or community that the file does not name. It holds 9 reactions and 3 genes.

1. aldehyde dehydrogenase (glyoxylate, NAD) (rxn05734[c0])
   H2O + NAD + Glyoxalate ⇌ 2 H+ + NADH + Oxalate  (cytosol)

2. D-Fructose 1,6-bisphosphate phosphohydrolase (rxn01491[c0]), EC 3.1.3.68
   H2O + D-fructose-1,6-bisphosphate ⇌ H+ + Phosphate + D-fructose-1-phosphate  (cytosol)

3. D-Fructose-6-phosphate D-glyceraldehyde-3-phosphate-lyase (F6PG3Pl)
   Phosphate + D-fructose-1-phosphate → Glycerone-phosphate + Glyceraldehyde3-phosphate  (cytosol)
   Genes: mmp0293

4. Glycerone-phosphate synthase (GLYPs)
   Pyruvate + Formaldehyde ⇌ CO2 + Glycerone-phosphate  (cytosol)
   Genes: mmp0142

5. 2-Oxopropanal synthase (2OPs)
   Glyceraldehyde3-phosphate ⇌ Phosphate + 2-Oxopropanal  (cytosol)
   Genes: mmp0687

6. 6-Deoxy-5-ketofructose-1-phosphate synthase (Fructose-1,6-bisphosphate utilizing) (DKFPs1)
   D-fructose-1,6-bisphosphate + 2-Oxopropanal → Glyceraldehyde3-phosphate + 6-deoxy-5-ketofructose 1-phosphate  (cytosol)
   Genes: mmp0293

7. 6-Deoxy-5-ketofructose-1-phosphate synthase (Fructose-1-phosphate utilizing) (DKFPs2)
   D-fructose-1-phosphate + 2-Oxopropanal → Glyceraldehyde3-phosphate + 6-deoxy-5-ketofructose 1-phosphate  (cytosol)
   Genes: mmp0293

8. (S)-Lactaldehyde:NADP+ oxidoreductase (rxn01618[c0]), EC 1.2.1.49
   NADP + L-Lactaldehyde ⇌ H+ + NADPH + 2-Oxopropanal  (cytosol)
   KEGG R02260

9. (S)-Lactaldehyde:F420 oxidoreductase (LAFor)
   Coenzyme F420 + L-Lactaldehyde → H+ + Reduced coenzyme F420 + 2-Oxopropanal  (cytosol)